One subsystem of 1155766.14 (emmamglass/PATHGENN), a genome-scale metabolic model of Enterococcus faecium Aus0004: 7 reactions and 10 genes.
The model file names no subsystems; reactions are grouped by the subsystem or pathway that their identifiers have in BiGG, VMH, KEGG or MetaCyc, so a group may be only a fragment of its pathway.
Gene identifiers with a prefix, such as efc:EFAU004_00695, appear to be sequence matches in KEGG and can belong to other species.

reaction | equation | compartment | EC | gene rule | PMID
Fructose-Bisphosphate Aldolase, Putative | Glycerone-phosphate + Glyceraldehyde3-phosphate <-> D-fructose-1,6-bisphosphate | cytosol | 4.1.2.13 | efc:EFAU004_00695 or efc:EFAU004_00358 or efc:EFAU004_00701 | -
Fructose-1,6-Bisphosphatase, Putative / D-Fructose-1,6-Bisphosphate 1-Phosphohydrolase, Putative / Fbpase, Putative | H2O + D-fructose-1,6-bisphosphate <-> Phosphate + D-fructose-6-phosphate | cytosol | 3.1.3.11 | efc:EFAU004_02103 | -
Phosphofructokinase | ATP + D-fructose-6-phosphate <-> ADP + H+ + D-fructose-1,6-bisphosphate | cytosol | 2.7.1.11 | efu:HMPREF0351_11001 | -
RXN-2962 | S-(Hydroxymethyl)glutathione + NAD <-> S-Formylglutathione + NADH + H+ | cytosol | 1.-.-.-, 1.1.1.284 | efc:EFAU004_00331 | -
S-FORMYLGLUTATHIONE-HYDROLASE-RXN | H2O + S-Formylglutathione <-> GSH + Formate + H+ | cytosol | 3.1.2.12 | pgi:PG_0425 | -
(2S)-Lactyl-2-Diphospho-5'-Guanosine:7,8-Didemethyl-8-Hydroxy-5-Deazariboflavin Lactylphosphotransferase | 7,8-didemethyl-8-hydroxy-5-deazariboflavin + lactyl-(2)-diphospho-(5')-guanosine -> 10-[(2S,3S,4R)-5-{[(1S)-1-carboxylatoethyl phosphonato]oxy}-2,3,4-trihydroxypentyl]-8-hydroxy- 2,4-dioxo-2H,3H,4H,10H-pyrimido[4,5-b]quinolin-3-ide + H+ + GMP | cytosol | 2.7.8.28 | msi:Msm_0974 | -
5,10-methylenetetrahydromethanopterin:glycine hydroxymethyltransferase | H4MPT + L-Serine <-> 5,10-Methylenetetrahydromethanopterin + H2O + Glycine | cytosol | 2.1.2.-, 2.1.2.1 | efc:EFAU004_02299 or aji:C0Z10_10315 | -

Subsystem: Methane metabolism